Path2Models BMID000000141424: Pantothenate and CoA biosynthesis
Organism: Stigmatella aurantiaca (strain DW4/3-1)
22 reactions and 41 genes.
The model assigns no subsystems; reactions are grouped by the KEGG pathway of their KEGG reaction, so a group may be only a fragment of its pathway. Arrows are two-way because the pipeline did not curate directions.

- H(+) + 2 pyruvate <-> CO(2) + 2-acetyllactate in the intracellular. pyruvate:pyruvate acetaldehydetransferase (decarboxylating) (EC 2.2.1.6, 4.1.3.18), encoded by STAUR_5347 or STAUR_6803 or STAUR_6804 or MetaCyc_GCZI_5347_MONOMER or MetaCyc_GCZI_6803_MONOMER or MetaCyc_GCZI_6804_MONOMER.
- H(+) + 2-acetyllactate + NADPH <-> NADP(+) + 2,3-dihydroxy-3-methylbutanoate in the intracellular. 2,3-Dihydroxy-3-methylbutanoate:NADP+ oxidoreductase (isomerizing) (EC 1.1.1.86), encoded by STAUR_6806 or MetaCyc_GCZI_6806_MONOMER.
- 2,3-dihydroxy-3-methylbutanoate <-> H2O + 3-methyl-2-oxobutanoate in the intracellular. 2,3-Dihydroxy-3-methylbutanoate hydro-lyase (EC 4.2.1.9), encoded by STAUR_2011 or MetaCyc_GCZI_2011_MONOMER.
- 3-methyl-2-oxobutanoate + L-glutamate <-> L-valine zwitterion + 2-oxoglutarate in the intracellular. L-Valine:2-oxoglutarate aminotransferase (EC 2.6.1.42, 2.6.1.6), encoded by STAUR_0785 or STAUR_5122 or STAUR_6805 or MetaCyc_GCZI_785_MONOMER or MetaCyc_GCZI_5122_MONOMER or MetaCyc_GCZI_6805_MONOMER.
- (6R)-5,10-methylenetetrahydrofolate + H2O + 3-methyl-2-oxobutanoate <-> (6S)-5,6,7,8-tetrahydrofolate + 2-dehydropantoate in the intracellular. 5,10-Methylenetetrahydrofolate:3-methyl-2-oxobutanoate hydroxymethyltransferase (EC 2.1.2.11), encoded by STAUR_6207 or MetaCyc_GCZI_6207_MONOMER.
- H(+) + NADPH + 2-dehydropantoate <-> NADP(+) + (R)-pantoate in the intracellular. (R)-Pantoate:NADP+ 2-oxidoreductase (EC 1.1.1.169), encoded by STAUR_5357 or MetaCyc_GCZI_5357_MONOMER.
- H(+) + uracil + NADPH <-> NADP(+) + 5,6-dihydrouracil in the intracellular. 5,6-Dihydrouracil:NADP+ oxidoreductase (EC 1.3.1.1, 1.3.1.2), encoded by MetaCyc_GCZI_8046_MONOMER.
- H2O + 5,6-dihydrouracil <-> H(+) + N-carbamoyl-beta-alaninate in the intracellular. 5,6-Dihydrouracil amidohydrolase (EC 3.5.2.2), encoded by STAUR_8042 or MetaCyc_GCZI_8042_MONOMER.
- 2 H(+) + H2O + N-carbamoyl-beta-alaninate <-> CO(2) + beta-alanine zwitterion + NH4(+) in the intracellular. N-Carbamoyl-beta-alanine amidohydrolase (EC 3.5.1.6), encoded by MetaCyc_GCZI_8043_MONOMER.
- H(+) + diphosphate(3-) + AMP + (R)-pantothenate <-> beta-alanine zwitterion + ATP + (R)-pantoate in the intracellular. (R)-Pantoate:beta-alanine ligase (AMP-forming) (EC 6.3.2.1), encoded by STAUR_6206 or MetaCyc_GCZI_6206_MONOMER.
- H2O + (R)-pantothenate <-> beta-alanine zwitterion + (R)-pantoate in the intracellular. Pantothenate amidohydrolase (EC 3.5.1.22), encoded by STAUR_6206.
- H(+) + N-[(R)-4-phosphonatopantothenoyl]-L-cysteinate <-> CO(2) + D-pantetheine 4'-phosphate in the intracellular. N-[(R)-4'-Phosphopantothenoyl]-L-cysteine carboxy-lyase (EC 4.1.1.36), encoded by STAUR_4754 or MetaCyc_GCZI_4754_MONOMER.
- H(+) + D-pantetheine 4'-phosphate + ADP <-> pantetheine + ATP in the intracellular. ATP:pantothenate 4'-phosphotransferase (EC 2.7.1.33, 2.7.1.34), encoded by STAUR_4597 or STAUR_4599.
- H(+) + ATP + D-pantetheine 4'-phosphate <-> diphosphate(3-) + 3'-dephospho-CoA(2-) in the intracellular. ATP:pantetheine-4'-phosphate adenylyltransferase (EC 2.7.7.3), encoded by STAUR_3856 or MetaCyc_GCZI_3856_MONOMER.
- H(+) + CoA + ADP <-> ATP + 3'-dephospho-CoA(2-) in the intracellular. ATP:dephospho-CoA 3'-phosphotransferase (EC 2.7.1.24), encoded by STAUR_5065 or MetaCyc_GCZI_5065_MONOMER.
- H2O + 3'-dephospho-CoA(2-) <-> 2 H(+) + AMP + D-pantetheine 4'-phosphate in the intracellular. Dephospho-CoA nucleotidohydrolase (EC 3.6.1.9), encoded by STAUR_3856.
- H2O + holo-[acyl-carrier protein] <-> apo-[acyl-carrier protein] + D-pantetheine 4'-phosphate in the intracellular. [Acyl-carrier-protein] 4'-pantetheine-phosphohydrolase (EC 3.1.4.14), no gene assigned.
- CoA + apo-[acyl-carrier protein] <-> adenosine 3',5'-bisphosphate + holo-[acyl-carrier protein] in the intracellular. CoA:apo-[acyl-carrier-protein] pantetheinephosphotransferase (EC 2.7.8.-, 2.7.8.7), encoded by STAUR_4731 or STAUR_1579 or STAUR_4012 or MetaCyc_GCZI_4012_MONOMER or MetaCyc_GCZI_4731_MONOMER.
- H(+) + diphosphate(3-) + AMP + N-[(R)-4-phosphonatopantothenoyl]-L-cysteinate <-> ATP + (R)-4'-phosphopantothenate + L-cysteine zwitterion in the intracellular. (R)-4'-Phosphopantothenate:L-cysteine ligase (EC 6.3.2.5), encoded by STAUR_4754.
- (R)-4'-phosphopantothenate + L-cysteine zwitterion + CTP(3-) <-> H(+) + diphosphate(3-) + CMP + N-[(R)-4-phosphonatopantothenoyl]-L-cysteinate in the intracellular. (R)-4'-Phosphopantothenate:L-cysteine ligase (EC 6.3.2.5), encoded by STAUR_4754 or MetaCyc_GCZI_4754_MONOMER.
- H(+) + N-[(R)-4-phosphonatopantothenoyl]-L-cysteinate + ADP <-> ATP + N-[(R)-pantothenoyl]-L-cysteinate in the intracellular. ATP:pantothenate 4'-phosphotransferase (EC 2.7.1.33), encoded by STAUR_4597 or STAUR_4599.
- H(+) + (R)-4'-phosphopantothenate + ADP <-> ATP + (R)-pantothenate in the intracellular. ATP:pantothenate 4'-phosphotransferase (EC 2.7.1.33), encoded by STAUR_4597 or STAUR_4599 or MetaCyc_GCZI_4597_MONOMER or MetaCyc_GCZI_4599_MONOMER.

Genes: STAUR_8042, MetaCyc_GCZI_8042_MONOMER, STAUR_0785, STAUR_5122, STAUR_6805, MetaCyc_GCZI_785_MONOMER, MetaCyc_GCZI_5122_MONOMER, MetaCyc_GCZI_6805_MONOMER, STAUR_2011, MetaCyc_GCZI_2011_MONOMER, STAUR_5347, STAUR_6803, STAUR_6804, MetaCyc_GCZI_5347_MONOMER, MetaCyc_GCZI_6803_MONOMER, MetaCyc_GCZI_6804_MONOMER, STAUR_6206, MetaCyc_GCZI_6206_MONOMER, STAUR_5065, MetaCyc_GCZI_5065_MONOMER, STAUR_4731, STAUR_1579, STAUR_4012, MetaCyc_GCZI_4012_MONOMER, MetaCyc_GCZI_4731_MONOMER, STAUR_4597, STAUR_4599, STAUR_4754, MetaCyc_GCZI_4754_MONOMER, MetaCyc_GCZI_4597_MONOMER, MetaCyc_GCZI_4599_MONOMER, STAUR_5357, MetaCyc_GCZI_5357_MONOMER, STAUR_6207, MetaCyc_GCZI_6207_MONOMER, STAUR_6806, MetaCyc_GCZI_6806_MONOMER, STAUR_3856, MetaCyc_GCZI_3856_MONOMER, MetaCyc_GCZI_8043_MONOMER, MetaCyc_GCZI_8046_MONOMER